Recon3D_Harvey_Used_in_Script_120502 (opencobra/COBRA.papers): NAD metabolism
Organism: Homo sapiens
26 reactions and 29 genes.

reaction | equation | compartment | EC | gene rule | PMID
NAD Nucleosidase, Extracellular | H2O + NAD+ => H+ + ADPribose C15H21N5O14P2 + Nicotinamide | extracellular space | 3.2.2.5, 3.2.2.6, 3.5.1.- | CD38 | -
NADP Nucleosidase | H2O + NADP+ => H+ + ADPribose 2'-phosphate + Nicotinamide | cytosol | 3.2.2.6 | - | -
Nicotinamide Ribotide (NMN) Synthetase | H+ + Nicotinamide + 5-Phospho-alpha-D-ribose 1-diphosphate => Diphosphate + NMN C11H14N2O8P | cytosol | 2.4.2.12 | NAMPT | -
Nicotinamide-Nucleotide Adenylyltransferase | H+ + ATP C10H12N5O13P3 + NMN C11H14N2O8P <=> NAD+ + Diphosphate | cytosol | - | NMNAT3 or NMNAT2 or NMNAT2 | -
Nicotinamide-D-Ribonucleotide Amidohydrolase | H2O + NMN C11H14N2O8P <=> Ammonium + Nicotinate D-ribonucleotide | cytosol | - | - | -
Nicotinate D-Ribonucleotide:Pyrophosphate Phosphoribosyltransferase | Diphosphate + Nicotinate D-ribonucleotide <=> H+ + Nicotinate + 5-Phospho-alpha-D-ribose 1-diphosphate | cytosol | - | NAPRT or QPRT | -
Nucleotide Phosphatase | H+ + Nicotinate + Alpha-D-Ribose 1-phosphate => Phosphate + Nicotinate D-ribonucleoside | cytosol | 2.4.2.1 | PNP | -
Nicotinate D-Ribonucleoside Kinase | ATP C10H12N5O13P3 + Nicotinate D-ribonucleoside => H+ + ADP C10H12N5O10P2 + Nicotinate D-ribonucleotide | cytosol | 2.7.1.173 | - | -
Deamino-NAD+ Nucleotidohydrolase | H2O + Deamino-NAD+ <=> 2 H+ + AMP C10H12N5O7P + Nicotinate D-ribonucleotide | cytosol | - | (ENPP3 and NUDT12) or (ENPP1 and NUDT12) | -
Nicotinate-Nucleotide Adenylyltransferase | H+ + ATP C10H12N5O13P3 + Nicotinate D-ribonucleotide => Diphosphate + Deamino-NAD+ | cytosol | 2.7.7.1, 2.7.7.18 | NMNAT3 or NMNAT2 or NMNAT2 or NMNAT1 | -
NAD Synthase (Glutamine-Hydrolysing) | H2O + ATP C10H12N5O13P3 + L-Glutamine + Deamino-NAD+ => H+ + NAD+ + L-Glutamate + AMP C10H12N5O7P + Diphosphate | cytosol | 6.3.5.1 | NADSYN1 | -
Nicotinate D-Ribonucleotide Phosphohydrolase | H2O + Nicotinate D-ribonucleotide => Phosphate + Nicotinate D-ribonucleoside | cytosol | 3.1.3.-, 3.1.3.5 | NT5C2 or NT5C or NT5C1B or NT5C1B or NT5C1A or NT5C3A or NT5E | -
Nicotinate-Nucleotide Diphosphorylase (Carboxylating) | 2 H+ + 5-Phospho-alpha-D-ribose 1-diphosphate + Quinolinate => CO2 + Diphosphate + Nicotinate D-ribonucleotide | cytosol | 2.4.2.19 | QPRT | -
Nicotinamide N-Methyltransferase | S-Adenosyl-L-methionine + Nicotinamide => 1 Methylnicotinamide C7H9N2O + S-Adenosyl-L-homocysteine | cytosol | 2.1.1.1 | NNMT | -
Purine-Nucleoside Phosphorylase | Phosphate + N Ribosylnicotinamide C11H15N2O5 <=> H+ + Nicotinamide + Alpha-D-Ribose 1-phosphate | cytosol | 2.4.2, 2.4.2.1 | PNP | -
Transport of NADP Nucleosidase, Extracellular | H2O + NADP+ => H+ + ADPribose 2'-phosphate + Nicotinamide | extracellular space | 3.2.2.6 | CD38 | -
Nicotinamide-Nucleotide Adenylyltransferase, Mitochondrial | H+ + ATP C10H12N5O13P3 + NMN C11H14N2O8P => NAD+ + Diphosphate | mitochondrion | 2.7.7.1, 2.7.7.18 | NMNAT3 | -
Nicotinamide-Nucleotide Adenylyltransferase | ATP C10H12N5O13P3 + H+ + NMN C11H14N2O8P => Diphosphate + NAD+ | nucleus | 2.7.7.1, 2.7.7.18 | NMNAT1 | -
Nicotinate-Nucleotide Adenylyltransferase | ATP C10H12N5O13P3 + H+ + Nicotinate D-ribonucleotide => Diphosphate + Deamino-NAD+ | nucleus | 2.7.7.1, 2.7.7.18 | NMNAT1 | -
Deamido-NAD+:Ammonia Ligase (AMP-Forming) | ATP C10H12N5O13P3 + Ammonium + Deamino-NAD+ => Diphosphate + H+ + NAD+ + AMP C10H12N5O7P | nucleus | - | NADSYN1 | -
Ribosylnicotinamide Kinase | ATP C10H12N5O13P3 + N Ribosylnicotinamide C11H15N2O5 => H+ + ADP C10H12N5O10P2 + NMN C11H14N2O8P | cytosol | 2.7.1.22 | NMRK1 | -
NAD (P) Transhydrogenase | NADP+ [mitochondrion] + H+ [cytosol] + NADH [mitochondrion] => H+ [mitochondrion] + NADPH [mitochondrion] + NAD+ [mitochondrion] | several | 1.6.1.2, 1.6.1.5 | NNT or NNT | -
NAD Kinase | ATP C10H12N5O13P3 + NAD+ => H+ + ADP C10H12N5O10P2 + NADP+ | cytosol | 2.7.1.23 | NADK | -
NAD Nucleosidase | H2O + NAD+ => H+ + ADPribose C15H21N5O14P2 + Nicotinamide | cytosol | 3.2.2.5, 3.2.2.6, 3.5.1.- | - | -
NAD+ Diphosphatase | H2O + NAD+ => 2 H+ + AMP C10H12N5O7P + NMN C11H14N2O8P | cytosol | - | NUDT12 | -
Acid Phosphatase | H2O + NADP+ => Phosphate + NAD+ | cytosol | - | ACP3 or ACP5 or ACP4 or ACP1 or PXYLP1 or ACP6 or ACP7 | -

Genes: CD38, NMNAT3, NMNAT1, NMNAT2, NAMPT, NNMT, PNP, NMRK1, NNT, NAPRT, QPRT, ENPP3, NUDT12, ENPP1, NADK, NADSYN1, NT5C2, NT5C, NT5C1B, NT5C1A, NT5C3A, NT5E, ACP3, ACP5, ACP4, ACP1, PXYLP1, ACP6, ACP7